# Cardiolipin Biosynthesis CL(16:0/22:5(7Z,10Z,13Z,16Z,19Z)/22:5(7Z,10Z,13Z,16Z,19Z)/22:6(4Z,7Z,10Z,13Z,16Z,19Z)) (SMP0077644, PW078660)

Organism: Bos taurus
Category: Metabolic

## Summary
Cardiolipin (CL) is an important component of the inner mitochondrial membrane where it constitutes about 20% of the total lipid composition. It is essential for the optimal function of numerous enzymes that are involved in mitochondrial energy metabolism. (Wikipedia) Cardiolipin biosynthesis occurs mainly in the mitochondria, but there also exists an alternative synthesis route for CDP-diacylglycerol that takes place in the endoplasmic reticulum. This second route may supplement this pathway. All membrane-localized enzymes are coloured dark green in the image. First, dihydroxyacetone phosphate (or glycerone phosphate) from glycolysis is used by the cytosolic enzyme glycerol-3-phosphate dehydrogenase [NAD(+)] to synthesize sn-glycerol 3-phosphate. Second, the mitochondrial outer membrane enzyme glycerol-3-phosphate acyltransferase esterifies an acyl-group to the sn-1 position of sn-glycerol 3-phosphate to form 1-acyl-sn-glycerol 3-phosphate (lysophosphatidic acid or LPA). Third, the enzyme 1-acyl-sn-glycerol-3-phosphate acyltransferase converts LPA into phosphatidic acid (PA or 1,2-diacyl-sn-glycerol 3-phosphate) by esterifying an acyl-group to the sn-2 position of the glycerol backbone. PA is then transferred to the inner mitochondrial membrane to continue cardiolipin synthesis. Fourth, magnesium-dependent phosphatidate cytidylyltransferase catalyzes the conversion of PA into CDP-diacylglycerol. Fifth, CDP-diacylglycerol--glycerol-3-phosphate 3-phosphatidyltransferase synthesizes phosphatidylglycerophosphate (PGP). Sixth, phosphatidylglycerophosphatase and protein-tyrosine phosphatase dephosphorylates PGP to form phosphatidylglycerol (PG). Last, cardiolipin synthase catalyzes the synthesis of cardiolipin by transferring a phosphatidyl group from a second CDP-diacylglycerol to PG. It requires a divalent metal cation cofactor.

## Steps
1. NADH + Dihydroxyacetone phosphate + Hydrogen Ion => NAD + Glycerol 3-phosphate; catalysed by Glycerol-3-phosphate dehydrogenase [NAD(+)], cytoplasmic (GPD1)
2. Palmityl-CoA + Glycerol 3-phosphate => Coenzyme A + LPA(16:0/0:0); catalysed by Dihydroxyacetone phosphate acyltransferase (GNPAT)
3. Clupanodonoyl-CoA + LPA(16:0/0:0) => Coenzyme A + PA(16:0/22:5(7Z,10Z,13Z,16Z,19Z)); catalysed by 1-acyl-sn-glycerol-3-phosphate acyltransferase delta (AGPAT4)
4. Transport: PA(16:0/22:5(7Z,10Z,13Z,16Z,19Z)) [Mitochondrial Outer Membrane] => PA(16:0/22:5(7Z,10Z,13Z,16Z,19Z)) [Mitochondrial Inner Membrane]
5. PA(16:0/22:5(7Z,10Z,13Z,16Z,19Z)) + Cytidine triphosphate => CDP-DG(16:0/22:5(7Z,10Z,13Z,16Z,19Z)) + Pyrophosphate; catalysed by Phosphatidate cytidylyltransferase 2 (CDS2); EC 2.7.7.41
6. CDP-DG(16:0/22:5(7Z,10Z,13Z,16Z,19Z)) + Glycerol 3-phosphate => Cytidine monophosphate + PGP(16:0/22:5(7Z,10Z,13Z,16Z,19Z)); catalysed by CDP-diacylglycerol--glycerol-3-phosphate 3-phosphatidyltransferase, mitochondrial (PGS1); EC 2.7.8.5
7. Water + PGP(16:0/22:5(7Z,10Z,13Z,16Z,19Z)) => PG(16:0/22:5(7Z,10Z,13Z,16Z,19Z)) + Phosphate; catalysed by Protein tyrosine phosphatase, mitochondrial 1 (PTPMT1)
8. PG(16:0/22:5(7Z,10Z,13Z,16Z,19Z)) + CDP-DG(22:5(7Z,10Z,13Z,16Z,19Z)/22:6(4Z,7Z,10Z,13Z,16Z,19Z)) => Cytidine monophosphate + CL(16:0/22:5(7Z,10Z,13Z,16Z,19Z)/22:5(7Z,10Z,13Z,16Z,19Z)/22:6(4Z,7Z,10Z,13Z,16Z,19Z)); catalysed by CRLS1 protein (CRLS1)

## Linked pathways
Glycolysis via Dihydroxyacetone phosphate

## Proteins
Glycerol-3-phosphate dehydrogenase [NAD(+)], cytoplasmic (GPD1, Q5EA88); Phosphatidate cytidylyltransferase 2 (CDS2, A0JNC1); Dihydroxyacetone phosphate acyltransferase (GNPAT, A4IF87); CDP-diacylglycerol--glycerol-3-phosphate 3-phosphatidyltransferase, mitochondrial (PGS1, Q2KJ28); CRLS1 protein (CRLS1, A5PJS7); Protein tyrosine phosphatase, mitochondrial 1 (PTPMT1, Q2NKZ7); 1-acyl-sn-glycerol-3-phosphate acyltransferase delta (AGPAT4, Q5E9R2)

## Metabolites
CDP-DG(16:0/22:5(7Z,10Z,13Z,16Z,19Z)); CDP-DG(22:5(7Z,10Z,13Z,16Z,19Z)/22:6(4Z,7Z,10Z,13Z,16Z,19Z)); CL(16:0/22:5(7Z,10Z,13Z,16Z,19Z)/22:5(7Z,10Z,13Z,16Z,19Z)/22:6(4Z,7Z,10Z,13Z,16Z,19Z)); Clupanodonoyl-CoA; Coenzyme A; Cytidine monophosphate; Cytidine triphosphate; Dihydroxyacetone phosphate; Glycerol 3-phosphate; Hydrogen Ion; LPA(16:0/0:0); NAD; NADH; PA(16:0/22:5(7Z,10Z,13Z,16Z,19Z)); PG(16:0/22:5(7Z,10Z,13Z,16Z,19Z)); PGP(16:0/22:5(7Z,10Z,13Z,16Z,19Z)); Palmityl-CoA; Phosphate; Pyrophosphate; Water